VYCS01-draft (chinnyy/Gapseq_sponge_MAGs): sucrose degradation I (sucrose phosphotransferase)
Organism: an organism or community that the file does not name
3 reactions and 1 gene.

reaction | equation | compartment | EC | gene rule | PMID
ATP:D-fructose 6-phosphotransferase | ATP + D-Fructose => H+ + ADP + D-fructose-6-phosphate | cytosol | 2.7.1.4 | contig_1_687177_688019 | -
ATP:D-fructose 6-phosphotransferase | ATP + D-Fructose => H+ + ADP + 6-O-phosphonato-beta-D-fructofuranose | cytosol | 2.7.1.4 | contig_1_687177_688019 | -
ATP:D-fructose 6-phosphotransferase | ATP + FRUCTOSE => H+ + ADP + 6-O-phosphonato-beta-D-fructofuranose | cytosol | 2.7.1.4 | contig_1_687177_688019 | -